Purine and Pyrimidine Biosynthesis in an organism or community that the file does not name
Subsystem of CP058975 (sDiegoMart/coralme), a genome-scale metabolic model of an organism or community that the file does not name. It holds 21 reactions and 20 genes.
The model file names no subsystems; reactions are grouped by the subsystem or pathway that their identifiers have in BiGG, VMH, KEGG or MetaCyc, so a group may be only a fragment of its pathway.

reaction | equation | compartment | EC | gene rule | PMID
ADSS: Adenylosuccinate synthase | GTP + L-Aspartate + IMP -> Phosphate + 2 H+ + GDP + N6-(1,2-Dicarboxyethyl)-AMP | cytosol | 6.3.4.4 | G_PA14_65230 [HXW90_02580] | -
ADSL1r: Adenylsuccinate lyase | N6-(1,2-Dicarboxyethyl)-AMP <-> AMP + Fumarate | cytosol | 4.3.2.2 | G_PA14_30110 [HXW90_18850] | -
ADSL2r: Adenylosuccinate lyase | (S)-2-[5-Amino-1-(5-phospho-D-ribosyl)imidazole-4-carboxamido]succinate <-> 5-Amino-1-(5-Phospho-D-ribosyl)imidazole-4-carboxamide + Fumarate | cytosol | 4.3.2.2 | G_PA14_30110 [HXW90_18850] | -
AICART: Phosphoribosylaminoimidazolecarboxamide formyltransferase | 10-Formyltetrahydrofolate + 5-Amino-1-(5-Phospho-D-ribosyl)imidazole-4-carboxamide <-> 5-Formamido-1-(5-phospho-D-ribosyl)imidazole-4-carboxamide + 5,6,7,8-Tetrahydrofolate | cytosol | 2.1.2.3, 3.5.4.10 | G_PA14_64200 [HXW90_02990] | -
IMPC: IMP cyclohydrolase | H2O + IMP <-> 5-Formamido-1-(5-phospho-D-ribosyl)imidazole-4-carboxamide | cytosol | 2.1.2.3, 3.5.4.10 | G_PA14_64200 [HXW90_02990] | -
DHORDfum: Fumarate dependent DHORD | Fumarate + (S)-Dihydroorotate -> Succinate + Orotate | cytosol | 1.3.98.1, 1.3.5.2 | G_PA14_24640 [HXW90_23515] | -
ORPT: Orotate phosphoribosyltransferase | Diphosphate + Orotidine 5'-phosphate <-> 5-Phospho-alpha-D-ribose 1-diphosphate + Orotate | cytosol | 2.4.2.10 | G_PA14_70370 [HXW90_30570] | -
GLUPRT: Glutamine phosphoribosyldiphosphate amidotransferase | H2O + 5-Phospho-alpha-D-ribose 1-diphosphate + L-Glutamine -> L-Glutamate + Diphosphate + 5-Phospho-beta-D-ribosylamine | cytosol | 2.4.2.14 | G_PA14_23920 [HXW90_21195] | -
PRAGSr: Phosphoribosylglycinamide synthase | ATP + Glycine + 5-Phospho-beta-D-ribosylamine <-> ADP + Phosphate + H+ + N1-(5-Phospho-D-ribosyl)glycinamide | cytosol | 6.3.4.13 | G_PA14_64220 [HXW90_02985] | -
GARFT: Phosphoribosylglycinamide formyltransferase | 10-Formyltetrahydrofolate + N1-(5-Phospho-D-ribosyl)glycinamide -> H+ + 5,6,7,8-Tetrahydrofolate + N2-Formyl-N1-(5-phospho-D-ribosyl)glycinamide | cytosol | 2.1.2.2 | G_PA14_52050 [HXW90_22940] or G_PA14_15890 [HXW90_25550] | -
PRFGS: Phosphoribosylformylglycinamidine synthase | ATP + H2O + L-Glutamine + N2-Formyl-N1-(5-phospho-D-ribosyl)glycinamide -> ADP + L-Glutamate + Phosphate + H+ + 2-(Formamido)-N1-(5-phospho-D-ribosyl)acetamidine | cytosol | 6.3.5.3 | G_PA14_15740 [HXW90_25615] | -
PRAIS: Phosphoribosylaminoimidazole synthase | ATP + 2-(Formamido)-N1-(5-phospho-D-ribosyl)acetamidine -> ADP + Phosphate + 2 H+ + 5-amino-1-(5-phospho-D-ribosyl)imidazole | cytosol | 6.3.3.1 | G_PA14_52040 [HXW90_22935] | -
GART: GAR transformylase-T | ATP + Formate + N1-(5-Phospho-D-ribosyl)glycinamide -> ADP + Phosphate + H+ + N2-Formyl-N1-(5-phospho-D-ribosyl)glycinamide | cytosol | 2.1.2.-, 2.1.2.2 | G_PA14_15890 [HXW90_25550] | -
ASPCT: Aspartate carbamoyltransferase | L-Aspartate + Carbamoyl phosphate -> Phosphate + H+ + N-Carbamoyl-L-aspartate | cytosol | 2.1.3.2 | G_PA14_05260 [HXW90_29440] | -
DHORTS: Dihydroorotase | H2O + (S)-Dihydroorotate <-> H+ + N-Carbamoyl-L-aspartate | cytosol | 3.5.2.3 | G_PA14_05250 [HXW90_29445] or G_PA14_18710 [HXW90_06470] or G_PA14_73070 [HXW90_31155] | -
CTPS2: CTP synthase (glutamine) | ATP + H2O + L-Glutamine + UTP -> ADP + L-Glutamate + Phosphate + 2 H+ + CTP | cytosol | 6.3.4.2 | G_PA14_17290 [HXW90_07150] | -
IMPD: IMP dehydrogenase | H2O + NAD+ + IMP -> H+ + NADH + Xanthosine 5'-phosphate | cytosol | 1.1.1.205 | G_PA14_15310 [HXW90_25770] | -
GMPS2: GMP synthase | ATP + H2O + L-Glutamine + Xanthosine 5'-phosphate -> L-Glutamate + 2 H+ + AMP + Diphosphate + GMP | cytosol | 6.3.5.2 | G_PA14_15340 [HXW90_25765] | -
OMPDC: Orotidine-5'-phosphate decarboxylase | H+ + Orotidine 5'-phosphate -> CO2 + UMP | cytosol | 4.1.1.23 | G_PA14_26890 [HXW90_09870] | -
PRASCSi: Phosphoribosylaminoimidazolesuccinocarboxamide synthase | ATP + L-Aspartate + 5-amino-1-(5-phospho-D-ribosyl)imidazole-4-carboxylate -> ADP + Phosphate + H+ + (S)-2-[5-Amino-1-(5-phospho-D-ribosyl)imidazole-4-carboxamido]succinate | cytosol | 6.3.2.6 | G_PA14_51240 [HXW90_07990] | -
DHORD2: Dihydoorotic acid dehydrogenase (quinone8) | Ubiquinone-8 + (S)-Dihydroorotate -> Ubiquinol-8 + Orotate | cytosol | 1.3.5.2 | G_PA14_24640 [HXW90_23515] | -